Cardiolipin Biosynthesis CL(16:0/18:1(9Z)/22:6(4Z,7Z,10Z,13Z,16Z,19Z)/16:0) (SMP0068706, PW069719)

Organism: Mus musculus
Category: Metabolite Pathway / Metabolic
Propagated by homology from SMP0027257

Description
Cardiolipin (CL) is an important component of the inner mitochondrial membrane where it constitutes about 20% of the total lipid composition. It is essential for the optimal function of numerous enzymes that are involved in mitochondrial energy metabolism (Wikipedia). Cardiolipin biosynthesis occurs mainly in the mitochondria, but there also exists an alternative synthesis route for CDP-diacylglycerol that takes place in the endoplasmic reticulum. This second route may supplement this pathway. All membrane-localized enzymes are coloured dark green in the image. First, dihydroxyacetone phosphate (or glycerone phosphate) from glycolysis is used by the cytosolic enzyme glycerol-3-phosphate dehydrogenase [NAD(+)] to synthesize sn-glycerol 3-phosphate. Second, the mitochondrial outer membrane enzyme glycerol-3-phosphate acyltransferase esterifies an acyl-group to the sn-1 position of sn-glycerol 3-phosphate to form 1-acyl-sn-glycerol 3-phosphate (lysophosphatidic acid or LPA). Third, the enzyme 1-acyl-sn-glycerol-3-phosphate acyltransferase converts LPA into phosphatidic acid (PA or 1,2-diacyl-sn-glycerol 3-phosphate) by esterifying an acyl-group to the sn-2 position of the glycerol backbone. PA is then transferred to the inner mitochondrial membrane to continue cardiolipin synthesis. Fourth, magnesium-dependent phosphatidate cytidylyltransferase catalyzes the conversion of PA into CDP-diacylglycerol. Fifth, CDP-diacylglycerol--glycerol-3-phosphate 3-phosphatidyltransferase synthesizes phosphatidylglycerophosphate (PGP). Sixth, phosphatidylglycerophosphatase and protein-tyrosine phosphatase dephosphorylates PGP to form phosphatidylglycerol (PG). Last, cardiolipin synthase catalyzes the synthesis of cardiolipin by transferring a phosphatidyl group from a second CDP-diacylglycerol to PG. It requires a divalent metal cation cofactor.

Steps
1. NADH + Dihydroxyacetone phosphate + Hydrogen Ion => NAD + Glycerol 3-phosphate; catalysed by Glycerol-3-phosphate dehydrogenase [NAD(+)], cytoplasmic (Gpd1)
2. Palmityl-CoA + Glycerol 3-phosphate => Coenzyme A + LPA(16:0/0:0); catalysed by Glycerol-3-phosphate acyltransferase 1, mitochondrial (Gpam)
3. Oleoyl-CoA + LPA(16:0/0:0) => Coenzyme A + PA(16:0/18:1(9Z)); catalysed by 1-acyl-sn-glycerol-3-phosphate acyltransferase epsilon (Agpat5)
4. Transport: PA(16:0/18:1(9Z)) [Mitochondrial Outer Membrane] => PA(16:0/18:1(9Z)) [Mitochondrial Inner Membrane]
5. PA(16:0/18:1(9Z)) + Cytidine triphosphate => CDP-DG(16:0/18:1(9Z)) + Pyrophosphate; catalysed by Phosphatidate cytidylyltransferase 2 (Cds2); EC 2.7.7.41
6. CDP-DG(16:0/18:1(9Z)) + Glycerol 3-phosphate => Cytidine monophosphate + PGP(16:0/18:1(9Z)); catalysed by CDP-diacylglycerol--glycerol-3-phosphate 3-phosphatidyltransferase, mitochondrial (Pgs1); EC 2.7.8.5
7. Water + PGP(16:0/18:1(9Z)) => PG(16:0/18:1(9Z)) + Phosphate; catalysed by Phosphatidylglycerophosphatase and protein-tyrosine phosphatase 1 (Ptpmt1)
8. PG(16:0/18:1(9Z)) + CDP-DG(22:6(4Z,7Z,10Z,13Z,16Z,19Z)/16:0) => CL(16:0/18:1(9Z)/22:6(4Z,7Z,10Z,13Z,16Z,19Z)/16:0) + Cytidine monophosphate; catalysed by Cardiolipin synthase (CMP-forming) (Crls1)

Linked pathways
Glycolysis via Dihydroxyacetone phosphate

Proteins
Glycerol-3-phosphate acyltransferase 1, mitochondrial (Gpam, Q61586); Phosphatidylglycerophosphatase and protein-tyrosine phosphatase 1 (Ptpmt1, Q66GT5); CDP-diacylglycerol--glycerol-3-phosphate 3-phosphatidyltransferase, mitochondrial (Pgs1, Q8BHF7); Phosphatidate cytidylyltransferase 2 (Cds2, Q99L43); 1-acyl-sn-glycerol-3-phosphate acyltransferase epsilon (Agpat5, Q9D1E8); Cardiolipin synthase (CMP-forming) (Crls1, Q80ZM8); Glycerol-3-phosphate dehydrogenase [NAD(+)], cytoplasmic (Gpd1, P13707)

Metabolites
CDP-DG(16:0/18:1(9Z)); CDP-DG(22:6(4Z,7Z,10Z,13Z,16Z,19Z)/16:0); CL(16:0/18:1(9Z)/22:6(4Z,7Z,10Z,13Z,16Z,19Z)/16:0); Coenzyme A; Cytidine monophosphate; Cytidine triphosphate; Dihydroxyacetone phosphate; Glycerol 3-phosphate; Hydrogen Ion; LPA(16:0/0:0); NAD; NADH; Oleoyl-CoA; PA(16:0/18:1(9Z)); PG(16:0/18:1(9Z)); PGP(16:0/18:1(9Z)); Palmityl-CoA; Phosphate; Pyrophosphate; Water

References
PMID 22409430